Thiamine metabolism in Auritidibacter ignavus
Subsystem of 678932.3 (emmamglass/ProbioticsAndWomensHealth), a genome-scale metabolic model of Auritidibacter ignavus. It holds 9 reactions and 15 genes.
The model file names no subsystems; reactions are grouped by the subsystem or pathway that their identifiers have in BiGG, VMH, KEGG or MetaCyc, so a group may be only a fragment of its pathway.
The model names genes by KEGG entries, such as rfa:A3L23_02653. These are probably homologs, not this organism's own genes.

1. glycine oxidase (rxn07295_c), EC 1.4.3.19
   Glycine -> Iminoglycine + 2 H+  (cytosol)
   Genes: rfa:A3L23_02653 or cohn:KCTCHS21_02670 or crd:CRES_0950

2. Thiamin Hydrolase (rxn32104_c), EC 3.5.99.2
   Toxopyrimidine + 4-Methyl-5--2-hydroxyethyl-thiazole -> Thiamin + H2O  (cytosol)
   Genes: aul:DCC27_005020 or aul:DCC27_005025

3. Hydroxyethylthiazole Kinase (rxn31983_c), EC 2.7.1.50
   ATP + 4-Methyl-5--2-hydroxyethyl-thiazole <-> ADP + H+ + 4-Methyl-5--2-phosphoethyl-thiazole  (cytosol)
   Genes: aul:DCC27_005005

4. Tmp-Ppase (rxn29006_c), EC 2.5.1.3
   4-Methyl-5--2-phosphoethyl-thiazole + 4-Amino-2-methyl-5-diphosphomethylpyrimidine + H+ <-> Thiamine phosphate + PPi  (cytosol)
   Genes: aul:DCC27_005010 or aul:DCC27_005535

5. Rxnqt-4191.D (rxn33098_c), EC 3.1.3.-, 3.1.3.100, 3.1.3.2
   H2O + Thiamine phosphate -> Phosphate + H+ + Thiamin  (cytosol)
   Genes: llm:llmg_1854 or aul:DCC27_010360 or aul:DCC27_001510 or cej:GC089_01765 or psuu:Psuf_007680

6. ATP:thiamin-phosphate phosphotransferase (rxn38718_c), EC 2.7.4.16
   ATP + Thiamine phosphate -> ADP + TPP  (cytosol)
   Genes: aul:DCC27_001965

7. Thiamin Diphosphate Phosphohydrolase (rxn31790_c), EC 3.6.1.15
   H2O + TPP <-> Phosphate + H+ + Thiamine phosphate  (cytosol)
   Genes: aul:DCC27_001510 or psuu:Psuf_007680

8. Hydroxymethylpyrimidine Kinase (Phosphorylating) (rxn28046_c), EC 2.7.1.49
   ATP + Toxopyrimidine <-> ADP + H+ + 4-Amino-5-phosphomethyl-2-methylpyrimidine  (cytosol)
   Genes: aul:DCC27_005015

9. Hydroxymethylpyrimidine Phosphokinase (rxn28109_c), EC 2.7.4.7
   4-Amino-5-phosphomethyl-2-methylpyrimidine + ATP <-> ADP + 4-Amino-2-methyl-5-diphosphomethylpyrimidine  (cytosol)
   Genes: aul:DCC27_005015

Genes: rfa:A3L23_02653, cohn:KCTCHS21_02670, crd:CRES_0950, aul:DCC27_005020, aul:DCC27_005025, aul:DCC27_005010, aul:DCC27_005535, llm:llmg_1854, aul:DCC27_010360, aul:DCC27_001510, cej:GC089_01765, psuu:Psuf_007680, aul:DCC27_005005, aul:DCC27_005015, aul:DCC27_001965